Plant polysaccharide degradation in Streptococcus pneumoniae GA04375
Subsystem of AGORA2 Streptococcus pneumoniae GA04375, a genome-scale metabolic model of Streptococcus pneumoniae GA04375, version 2.01. It holds 8 reactions and 1 gene.

1. a-galactosidase (melibiose), EC 3.2.1.22
   Water + Melibiose → D-Galactose + D-glucose  (cytosol)
   Genes: SPAR5_RS11615

2. a-galactosidase (stachyose), EC 3.2.1.22
   Water + Stachyose ⇌ D-Galactose + Raffinose  (cytosol)
   Genes: SPAR5_RS11615

3. Raffinose galactohydrolase, EC 3.2.1.22
   Water + Raffinose → D-Galactose + Sucrose  (cytosol)
   Genes: SPAR5_RS11615

4. sucrose hydrolyzing enzyme, EC 3.2.1.26
   Water + Sucrose → D-Fructose + D-glucose  (cytosol)

5. Inulin degradation by beta-2->1-fructanase
   29 Water + Chicory inulin → 29 D-Fructose + D-glucose  (cytosol)

6. Beta-2-1 fructan degradation, extracellular, EC 3.2.1.65
   2 Water + Kestose (2 fru, 1 glc inulin-type fructo-oligosaccharide) → 2 D-Fructose + D-glucose  (extracellular space)

7. Beta-2-1 fructan degradation, extracellular, EC 3.2.1.65
   4 Water + Kestopentaose (4 fru, 1 glc inulin-type fructo-oligosaccharide) → 4 D-Fructose + D-glucose  (extracellular space)

8. Beta-2-1 fructan degradation, extracellular, EC 3.2.1.65
   3 Water + Kestotetraose (3 fru, 1 glc inulin-type fructo-oligosaccharide) → 3 D-Fructose + D-glucose  (extracellular space)